Galactose metabolism in Prochlorococcus marinus (strain MIT 9211)
Subsystem of Path2Models BMID000000140380, a genome-scale metabolic model of Prochlorococcus marinus (strain MIT 9211). It holds 4 reactions and 4 genes.
The model assigns no subsystems; reactions are grouped by the KEGG pathway of their KEGG reaction, so a group may be only a fragment of its pathway. Arrows are two-way because the pipeline did not curate directions.

reaction | equation | compartment | EC | gene rule | PMID
alpha-D-Glucose 1-phosphate 1,6-phosphomutase | alpha-D-glucose 6-phosphate(2-) <-> alpha-D-glucose 1-phosphate(2-) | intracellular | 5.4.2.10, 5.4.2.2, 5.4.2.5, 5.4.2.6, 5.4.2.8 | P9211_00861 | -
ATP:alpha-D-glucose 6-phosphotransferase | H(+) + alpha-D-glucose 6-phosphate(2-) + ADP <-> ATP + alpha-D-glucose | intracellular | 2.7.1.1, 2.7.1.2 | P9211_10541 or P9211_10611 | -
alpha-D-Glucose 6-phosphate phosphohydrolase | H2O + alpha-D-glucose 6-phosphate(2-) <-> phosphate + alpha-D-glucose | intracellular | 3.1.3.9 | P9211_10541 or P9211_10611 | -
UDP-glucose 4-epimerase | UDP-D-glucose(2-) <-> UDP-alpha-D-galactose | intracellular | 5.1.3.2 | P9211_12831 | -

Genes: P9211_00861, P9211_10541, P9211_10611, P9211_12831